One subsystem of 1123523.3 (emmamglass/PATHGENN), a genome-scale metabolic model of Staphylococcus aureus subsp. aureus 11819-97: 12 reactions and 20 genes.
The model file names no subsystems; reactions are grouped by the subsystem or pathway that their identifiers have in BiGG, VMH, KEGG or MetaCyc, so a group may be only a fragment of its pathway.
The model names genes by KEGG entries, such as dex:HWD60_13890. These are probably homologs, not this organism's own genes.

- (3S)-3-Hydroxyadipyl-CoA <-> 5-Carboxy-2-pentenoyl-CoA + H2O in the cytosol. 2,3-Dehydroadipyl-Coa Hydratase (EC 4.2.1.17), encoded by dex:HWD60_13890.
- Hippurate + H2O <-> Benzoate + Glycine in the cytosol. N-Benzoylglycine amidohydrolase (EC 3.5.1.32), encoded by aak:AA2016_6286 or ngg:RG540_CH38170 or ccup:BKK81_02780 or lim:L103DPR2_01683.
- NAD + CoA + Acetaldehyde <-> NADH + Acetyl-CoA + H+ in the cytosol. Acetaldehyde Dehydrogenase (Acetylating) (EC 1.2.1.10), encoded by sau:SA0143.
- Acetyl-CoA + Succinyl-CoA <-> 3-Oxoadipyl-CoA + CoA in the cytosol. Succinyl-CoA:acetyl-CoA C-acyltransferase (EC 2.3.1.-, 2.3.1.16, 2.3.1.174), encoded by sau:SA0223.
- 2-Phenylacetamide + H2O + H+ <-> PACT + NH3 in the cytosol. 2-phenylacetamide amidohydrolase (EC 3.5.1.4), encoded by lagg:B0E33_10030 or vei:Veis_0353.
- ATP + CoA + PACT -> PPi + AMP + 2 H+ + Phenylacetyl-CoA in the cytosol. Phenylacetate-Coa Ligase (EC 6.2.1.30), encoded by dwd:DSCW_47150 or dalk:DSCA_28400 or dba:Dbac_1405.
- 2 Chinone + Phenylacetyl-CoA + H2O <-> Phenylglyoxylyl-CoA + 2 Quinol in the cytosol. phenylacetyl-CoA:quinone oxidoreductase (EC 1.17.5.1), encoded by azi:AzCIB_2846.
- H2O + Phenylglyoxylyl-CoA -> Benzoylformate + CoA + H+ in the cytosol. phenylglyoxylyl-CoA hydrolase (EC 3.1.2.25), encoded by azi:AzCIB_2846.
- Caffeoyl-CoA + S-Adenosyl-L-methionine <-> Feruloyl-CoA + S-Adenosyl-homocysteine + H+ in the cytosol. Caffeoyl-CoA O-methyltransferase (EC 2.1.1.104), encoded by bce:BC4378.
- Oxopent-4-enoate + H2O <-> 4-Hydroxy-2-oxovalerate in the cytosol. 2-oxopent-4-enoate hydratase (EC 4.2.1.80), encoded by ebw:BWG_0239.
- L-Glutamate + Phenylpyruvate <-> 2-Oxoglutarate + L-Phenylalanine in the cytosol. Phenylalanine Transaminase (EC 2.6.1.1, 2.6.1.5, 2.6.1.57), encoded by suz:MS7_2682 or mdv:C5Q96_00430 or suz:MS7_0775 or tphg:FUT81_09625.
- D-Phenylalanine + 2-Oxoglutarate <-> Phenylpyruvate + D-Glutamate in the cytosol. D-Phenylalanine:2-oxoglutarate aminotransferase (EC 2.6.1.21), encoded by sac:SACOL1800.

Subsystem: Phenylalanine metabolism